A KEGG organism pathway
Organism: Brachyspira intermedia (Prokaryotes > Bacteria > Spirochaetota > Brachyspira) (part 1 of 2)
Genes are placed on KEGG's reference pathway by orthology. The organism may not use every step.

[Reaction sequence 1]
Step 1: 5-Phospho-alpha-D-ribose 1-diphosphate <=> 1-(5-Phospho-D-ribosyl)-ATP. 1-(5-Phospho-D-ribosyl)-ATP + Diphosphate <=> ATP + 5-Phospho-alpha-D-ribose 1-diphosphate (R01071, EC 2.4.2.17). Catalysed by ATP phosphoribosyltransferase: hisG (Bint_2345); ATP phosphoribosyltransferase regulatory subunit: hisZ (Bint_2343).
Step 2: 1-(5-Phospho-D-ribosyl)-ATP <=> Phosphoribosyl-AMP. 1-(5-Phospho-D-ribosyl)-ATP + H2O <=> Phosphoribosyl-AMP + Diphosphate (R04035, EC 3.6.1.31). Catalysed by phosphoribosyl-AMP cyclohydrolase / phosphoribosyl-ATP pyrophosphohydrolase: hisI (Bint_2554).
Step 3: Phosphoribosyl-AMP <=> 5-(5-Phospho-D-ribosylaminoformimino)-1-(5-phosphoribosyl)-imidazole-4-carboxamide. Phosphoribosyl-AMP + H2O <=> 5-(5-Phospho-D-ribosylaminoformimino)-1-(5-phosphoribosyl)-imidazole-4-carboxamide (R04037, EC 3.5.4.19). Catalysed by phosphoribosyl-AMP cyclohydrolase / phosphoribosyl-ATP pyrophosphohydrolase: hisI.
Step 4: 5-(5-Phospho-D-ribosylaminoformimino)-1-(5-phosphoribosyl)-imidazole-4-carboxamide <=> N-(5'-Phospho-D-1'-ribulosylformimino)-5-amino-1-(5''-phospho-D-ribosyl)-4-imidazolecarboxamide (R04640, EC 5.3.1.16). Catalysed by phosphoribosylformimino-5-aminoimidazole carboxamide ribotide isomerase: hisA (Bint_2414).
Step 5: N-(5'-Phospho-D-1'-ribulosylformimino)-5-amino-1-(5''-phospho-D-ribosyl)-4-imidazolecarboxamide <=> D-erythro-1-(Imidazol-4-yl)glycerol 3-phosphate. N-(5'-Phospho-D-1'-ribulosylformimino)-5-amino-1-(5''-phospho-D-ribosyl)-4-imidazolecarboxamide + L-Glutamine <=> D-erythro-1-(Imidazol-4-yl)glycerol 3-phosphate + 1-(5'-Phosphoribosyl)-5-amino-4-imidazolecarboxamide + L-Glutamate (R04558, EC 4.3.2.10). Catalysed by imidazole glycerol-phosphate synthase subunit HisF: hisF (Bint_2899); imidazole glycerol-phosphate synthase subunit HisH: hisH (Bint_0384).
Step 6: D-erythro-1-(Imidazol-4-yl)glycerol 3-phosphate <=> 3-(Imidazol-4-yl)-2-oxopropyl phosphate. D-erythro-1-(Imidazol-4-yl)glycerol 3-phosphate <=> 3-(Imidazol-4-yl)-2-oxopropyl phosphate + H2O (R03457, EC 4.2.1.19). Catalysed by imidazoleglycerol-phosphate dehydratase: hisB (Bint_0385).
Step 7: 3-(Imidazol-4-yl)-2-oxopropyl phosphate <=> L-Histidinol phosphate. L-Histidinol phosphate + 2-Oxoglutarate <=> 3-(Imidazol-4-yl)-2-oxopropyl phosphate + L-Glutamate (R03243, EC 2.6.1.9). Catalysed by histidinol-phosphate aminotransferase: Bint_2630, hisC (Bint_2891).
Step 8: L-Histidinol phosphate <=> L-Histidinol. L-Histidinol phosphate + H2O <=> L-Histidinol + Orthophosphate (R03013, EC 3.1.3.15). Catalysed by histidinol-phosphatase (PHP family): Bint_0224, Bint_1989.
Step 9: L-Histidinol <=> L-Histidinal. L-Histidinol + NAD+ <=> L-Histidinal + NADH + H+ (R03012, EC 1.1.1.23). Catalysed by histidinol dehydrogenase: hisD (Bint_2346).
Step 10: L-Histidinal <=> L-Histidine. L-Histidinal + H2O + NAD+ <=> L-Histidine + NADH + H+ (R01163, EC 1.1.1.23). Catalysed by histidinol dehydrogenase: hisD.

[Reaction sequence 2]
Step 1: L-Aspartate <=> 4-Phospho-L-aspartate. ATP + L-Aspartate <=> ADP + 4-Phospho-L-aspartate (R00480, EC 2.7.2.4). Catalysed by aspartate kinase: Bint_2860.
Step 2: 4-Phospho-L-aspartate <=> L-Aspartate 4-semialdehyde. L-Aspartate 4-semialdehyde + Orthophosphate + NADP+ <=> 4-Phospho-L-aspartate + NADPH + H+ (R02291, EC 1.2.1.11). Catalysed by aspartate-semialdehyde dehydrogenase: asd (Bint_0176).
Step 3: L-Aspartate 4-semialdehyde <=> L-Homoserine. L-Homoserine + NAD+ <=> L-Aspartate 4-semialdehyde + NADH + H+ (R01773, EC 1.1.1.3). Catalysed by homoserine dehydrogenase: Bint_1349. Alternatively: L-Homoserine + NADP+ <=> L-Aspartate 4-semialdehyde + NADPH + H+ (R01775, EC 1.1.1.3). Catalysed by homoserine dehydrogenase: Bint_1349.
Step 4: L-Homoserine <=> O-Phospho-L-homoserine. ATP + L-Homoserine <=> ADP + O-Phospho-L-homoserine (R01771, EC 2.7.1.39). Catalysed by homoserine kinase: thrB (Bint_1670).
Step 5: O-Phospho-L-homoserine <=> L-Threonine. O-Phospho-L-homoserine + H2O <=> L-Threonine + Orthophosphate (R01466, EC 4.2.3.1). Catalysed by threonine synthase: thrC (Bint_1671).

[Reaction sequence 3]
Step 1: 3-Methyl-2-oxobutanoic acid + Acetyl-CoA <=> alpha-Isopropylmalate. alpha-Isopropylmalate + CoA <=> Acetyl-CoA + 3-Methyl-2-oxobutanoic acid + H2O (R01213, EC 2.3.3.13). Catalysed by 2-isopropylmalate synthase: leuA (Bint_2077).
Step 2: alpha-Isopropylmalate <=> (2R,3S)-3-Isopropylmalate. alpha-Isopropylmalate <=> 2-Isopropylmaleate + H2O (R03968, EC 4.2.1.33). Catalysed by 3-isopropylmalate/(R)-2-methylmalate dehydratase large subunit: leuC (Bint_2075); 3-isopropylmalate/(R)-2-methylmalate dehydratase small subunit: leuD (Bint_2074). Then: (2R,3S)-3-Isopropylmalate <=> 2-Isopropylmaleate + H2O (R04001, EC 4.2.1.33). Catalysed by 3-isopropylmalate/(R)-2-methylmalate dehydratase large subunit: leuC; 3-isopropylmalate/(R)-2-methylmalate dehydratase small subunit: leuD.
Step 3: (2R,3S)-3-Isopropylmalate => 4-Methyl-2-oxopentanoate. (2R,3S)-3-Isopropylmalate + NAD+ <=> (2S)-2-Isopropyl-3-oxosuccinate + NADH + H+ (R04426, EC 1.1.1.85). Catalysed by 3-isopropylmalate dehydrogenase: leuB (Bint_2073). Then: 4-Methyl-2-oxopentanoate + CO2 <=> (2S)-2-Isopropyl-3-oxosuccinate (R01652). Non-enzymatic.

[Reaction sequence 4]
Step 1: D-Glucose 1-phosphate <=> dTDP-glucose. dTTP + D-Glucose 1-phosphate <=> Diphosphate + dTDP-glucose (R02328, EC 2.7.7.24). Catalysed by glucose-1-phosphate thymidylyltransferase: Bint_2446.
Step 2: dTDP-glucose <=> dTDP-4-oxo-6-deoxy-D-glucose. dTDP-glucose <=> dTDP-4-oxo-6-deoxy-D-glucose + H2O (R06513, EC 4.2.1.46). Catalysed by dTDP-glucose 4,6-dehydratase: rfbB (Bint_1722).
Step 3: dTDP-4-oxo-6-deoxy-D-glucose <=> dTDP-4-dehydro-beta-L-rhamnose (R06514, EC 5.1.3.13). Catalysed by dTDP-4-dehydrorhamnose 3,5-epimerase: rfbC (Bint_1727).
Step 4: dTDP-4-dehydro-beta-L-rhamnose <=> dTDP-L-rhamnose. dTDP-L-rhamnose + NADP+ <=> dTDP-4-dehydro-beta-L-rhamnose + NADPH + H+ (R02777, EC 1.1.1.133). Catalysed by dTDP-4-dehydrorhamnose reductase: rfbD (Bint_1726).

[Reaction sequence 5]
Step 1: L-Serine <=> O-Acetyl-L-serine. L-Serine + Acetyl-CoA <=> O-Acetyl-L-serine + CoA (R00586, EC 2.3.1.30). Catalysed by serine O-acetyltransferase: Bint_1391.
Step 2: O-Acetyl-L-serine + Hydrogen sulfide <=> L-Cysteine. O-Acetyl-L-serine + Hydrogen sulfide <=> L-Cysteine + Acetate (R00897, EC 2.5.1.47). Catalysed by cysteine synthase: cysK (Bint_1390).

[Reaction sequence 6 (genes listed for only part of it)]
Step 1: Pyruvate <=> (S)-2-Acetolactate. (S)-2-Acetolactate + CO2 <=> 2 Pyruvate (R00226, EC 2.2.1.6). Catalysed by acetolactate synthase I/II/III large subunit: Bint_1447, Bint_2080; acetolactate synthase I/III small subunit: Bint_2079.
Step 2: (S)-2-Acetolactate <=> 3-Hydroxy-3-methyl-2-oxobutanoic acid (R05071, EC 1.1.1.86). Catalysed by ketol-acid reductoisomerase: ilvC (Bint_2078).
Step 3: 3-Hydroxy-3-methyl-2-oxobutanoic acid <=> (R)-2,3-Dihydroxy-3-methylbutanoate. (R)-2,3-Dihydroxy-3-methylbutanoate + NADP+ <=> 3-Hydroxy-3-methyl-2-oxobutanoic acid + NADPH + H+ (R04440, EC 1.1.1.86). Catalysed by ketol-acid reductoisomerase: ilvC.
  Alternative to steps 2-3: (S)-2-Acetolactate => (R)-2,3-Dihydroxy-3-methylbutanoate. (R)-2,3-Dihydroxy-3-methylbutanoate + NADP+ <=> (S)-2-Acetolactate + NADPH + H+ (R04439, EC 1.1.1.86). Catalysed by ketol-acid reductoisomerase: ilvC.
Step 4: (R)-2,3-Dihydroxy-3-methylbutanoate <=> 3-Methyl-2-oxobutanoic acid. (R)-2,3-Dihydroxy-3-methylbutanoate <=> 3-Methyl-2-oxobutanoic acid + H2O (R04441, EC 4.2.1.9). Catalysed by dihydroxy-acid dehydratase: livD (Bint_1862).
Step 5: 3-Methyl-2-oxobutanoic acid <=> L-Valine. Reaction R01214. No gene is listed for this step.
Step 6: New starting compound: 2-Oxobutanoate <=> (S)-2-Aceto-2-hydroxybutanoate. Pyruvate + 2-Oxobutanoate <=> (S)-2-Aceto-2-hydroxybutanoate + CO2 (R08648, EC 2.2.1.6). Catalysed by acetolactate synthase I/II/III large subunit: Bint_1447, Bint_2080; acetolactate synthase I/III small subunit: Bint_2079.
Step 7: (S)-2-Aceto-2-hydroxybutanoate <=> (R)-3-Hydroxy-3-methyl-2-oxopentanoate (R05069, EC 1.1.1.86). Catalysed by ketol-acid reductoisomerase: ilvC.
Step 8: (R)-3-Hydroxy-3-methyl-2-oxopentanoate <=> (R)-2,3-Dihydroxy-3-methylpentanoate. (R)-2,3-Dihydroxy-3-methylpentanoate + NADP+ <=> (R)-3-Hydroxy-3-methyl-2-oxopentanoate + NADPH + H+ (R05068, EC 1.1.1.86). Catalysed by ketol-acid reductoisomerase: ilvC.
Step 9: (R)-2,3-Dihydroxy-3-methylpentanoate <=> (S)-3-Methyl-2-oxopentanoic acid. (R)-2,3-Dihydroxy-3-methylpentanoate <=> (S)-3-Methyl-2-oxopentanoic acid + H2O (R05070, EC 4.2.1.9). Catalysed by dihydroxy-acid dehydratase: livD.
Step 10: (S)-3-Methyl-2-oxopentanoic acid <=> L-Isoleucine. Reaction R02199. No gene is listed for this step.

[Reaction sequence 7 (genes listed for only part of it)]
Step 1: GTP <=> 2,5-Diamino-6-(5-phospho-D-ribosylamino)pyrimidin-4(3H)-one. GTP + 4 H2O <=> Formate + 2,5-Diamino-6-(5-phospho-D-ribosylamino)pyrimidin-4(3H)-one + 2 Orthophosphate (R00425, EC 3.5.4.25). Catalysed by 3,4-dihydroxy 2-butanone 4-phosphate synthase / GTP cyclohydrolase II: ribAB (Bint_2684).
Step 2: 2,5-Diamino-6-(5-phospho-D-ribosylamino)pyrimidin-4(3H)-one <=> 5-Amino-6-(5'-phosphoribosylamino)uracil. 2,5-Diamino-6-(5-phospho-D-ribosylamino)pyrimidin-4(3H)-one + H2O <=> 5-Amino-6-(5'-phosphoribosylamino)uracil + Ammonia (R03459, EC 3.5.4.26). Catalysed by diaminohydroxyphosphoribosylaminopyrimidine deaminase / 5-amino-6-(5-phosphoribosylamino)uracil reductase: ribD (Bint_2682).
Step 3: 5-Amino-6-(5'-phosphoribosylamino)uracil <=> 5-Amino-6-(5'-phospho-D-ribitylamino)uracil. 5-Amino-6-(5'-phospho-D-ribitylamino)uracil + NADP+ <=> 5-Amino-6-(5'-phosphoribosylamino)uracil + NADPH + H+ (R03458, EC 1.1.1.193). Catalysed by diaminohydroxyphosphoribosylaminopyrimidine deaminase / 5-amino-6-(5-phosphoribosylamino)uracil reductase: ribD.
Step 4: 5-Amino-6-(5'-phospho-D-ribitylamino)uracil <=> 5-Amino-6-(1-D-ribitylamino)uracil. Reaction R07280. No gene is listed for this step.
Step 5: New starting compound: D-Ribulose 5-phosphate <=> L-3,4-Dihydroxybutan-2-one 4-phosphate. D-Ribulose 5-phosphate <=> L-3,4-Dihydroxybutan-2-one 4-phosphate + Formate (R07281, EC 4.1.99.12). Catalysed by 3,4-dihydroxy 2-butanone 4-phosphate synthase / GTP cyclohydrolase II: ribAB.
Step 6: 5-Amino-6-(1-D-ribitylamino)uracil + L-3,4-Dihydroxybutan-2-one 4-phosphate <=> 6,7-Dimethyl-8-(D-ribityl)lumazine. 5-Amino-6-(1-D-ribitylamino)uracil + L-3,4-Dihydroxybutan-2-one 4-phosphate <=> 6,7-Dimethyl-8-(D-ribityl)lumazine + 2 H2O + Orthophosphate (R04457, EC 2.5.1.78). Catalysed by 6,7-dimethyl-8-ribityllumazine synthase: ribH (Bint_2687).
Step 7: 6,7-Dimethyl-8-(D-ribityl)lumazine <=> Riboflavin. 2 6,7-Dimethyl-8-(D-ribityl)lumazine <=> Riboflavin + 5-Amino-6-(1-D-ribitylamino)uracil (R00066, EC 2.5.1.9). Catalysed by riboflavin synthase: Bint_2683.
Step 8: Riboflavin <=> FMN. ATP + Riboflavin <=> ADP + FMN (R00549, EC 2.7.1.26). Catalysed by riboflavin kinase / FMN adenylyltransferase: ribF (Bint_2118).
Step 9: FMN <=> FAD. ATP + FMN <=> Diphosphate + FAD (R00161, EC 2.7.7.2). Catalysed by riboflavin kinase / FMN adenylyltransferase: ribF.

[Reaction sequence 8 (genes listed for only part of it)]
Step 1: L-Aspartate <=> 4-Phospho-L-aspartate. Reaction R00480 (Bint_2860), as in step 1 of reaction sequence 2.
Step 2: 4-Phospho-L-aspartate <=> L-Aspartate 4-semialdehyde. Reaction R02291 (asd), as in step 2 of reaction sequence 2.
Step 3: L-Aspartate 4-semialdehyde <=> (2S,4S)-4-Hydroxy-2,3,4,5-tetrahydrodipicolinate. L-Aspartate 4-semialdehyde + Pyruvate <=> (2S,4S)-4-Hydroxy-2,3,4,5-tetrahydrodipicolinate + H2O (R10147, EC 4.3.3.7). Catalysed by 4-hydroxy-tetrahydrodipicolinate synthase: dapA (Bint_0464).
Step 4: (2S,4S)-4-Hydroxy-2,3,4,5-tetrahydrodipicolinate <=> 2,3,4,5-Tetrahydrodipicolinate. 2,3,4,5-Tetrahydrodipicolinate + NAD+ + H2O <=> (2S,4S)-4-Hydroxy-2,3,4,5-tetrahydrodipicolinate + NADH + H+ (R04198, EC 1.17.1.8). Catalysed by 4-hydroxy-tetrahydrodipicolinate reductase: dapB (Bint_0465). Alternatively: 2,3,4,5-Tetrahydrodipicolinate + NADP+ + H2O <=> (2S,4S)-4-Hydroxy-2,3,4,5-tetrahydrodipicolinate + NADPH + H+ (R04199, EC 1.17.1.8). Catalysed by 4-hydroxy-tetrahydrodipicolinate reductase: dapB.
Step 5: 2,3,4,5-Tetrahydrodipicolinate <=> LL-2,6-Diaminoheptanedioate. Reaction R07613. No gene is listed for this step.
Step 6: LL-2,6-Diaminoheptanedioate <=> meso-2,6-Diaminoheptanedioate (R02735, EC 5.1.1.7). Catalysed by diaminopimelate epimerase: dapF (Bint_0942).
Step 7: meso-2,6-Diaminoheptanedioate <=> L-Lysine. meso-2,6-Diaminoheptanedioate <=> L-Lysine + CO2 (R00451, EC 4.1.1.20). Catalysed by diaminopimelate decarboxylase: lysA (Bint_0922).

[Reaction sequence 9 (genes listed for only part of it)]
Step 1: D-Glyceraldehyde 3-phosphate + Pyruvate <=> 1-Deoxy-D-xylulose 5-phosphate. Pyruvate + D-Glyceraldehyde 3-phosphate <=> 1-Deoxy-D-xylulose 5-phosphate + CO2 (R05636, EC 2.2.1.7). Catalysed by 1-deoxy-D-xylulose-5-phosphate synthase: dxs (Bint_1955).
Step 2: 1-Deoxy-D-xylulose 5-phosphate <=> 2-C-Methyl-D-erythritol 4-phosphate. 2-C-Methyl-D-erythritol 4-phosphate + NADP+ <=> 1-Deoxy-D-xylulose 5-phosphate + NADPH + H+ (R05688, EC 1.1.1.267). Catalysed by 1-deoxy-D-xylulose-5-phosphate reductoisomerase: dxr (Bint_1475).
Step 3: 2-C-Methyl-D-erythritol 4-phosphate <=> 4-(Cytidine 5'-diphospho)-2-C-methyl-D-erythritol. 2-C-Methyl-D-erythritol 4-phosphate + CTP <=> 4-(Cytidine 5'-diphospho)-2-C-methyl-D-erythritol + Diphosphate (R05633, EC 2.7.7.60). Catalysed by 2-C-methyl-D-erythritol 4-phosphate cytidylyltransferase: ispD (Bint_0271).
Step 4: 4-(Cytidine 5'-diphospho)-2-C-methyl-D-erythritol <=> 2-Phospho-4-(cytidine 5'-diphospho)-2-C-methyl-D-erythritol. 4-(Cytidine 5'-diphospho)-2-C-methyl-D-erythritol + ATP <=> 2-Phospho-4-(cytidine 5'-diphospho)-2-C-methyl-D-erythritol + ADP (R05634, EC 2.7.1.148). Catalysed by 4-diphosphocytidyl-2-C-methyl-D-erythritol kinase: ipk (Bint_2505).
Step 5: 2-Phospho-4-(cytidine 5'-diphospho)-2-C-methyl-D-erythritol <=> 2-C-Methyl-D-erythritol 2,4-cyclodiphosphate. 2-Phospho-4-(cytidine 5'-diphospho)-2-C-methyl-D-erythritol <=> 2-C-Methyl-D-erythritol 2,4-cyclodiphosphate + CMP (R05637, EC 4.6.1.12). Catalysed by 2-C-methyl-D-erythritol 2,4-cyclodiphosphate synthase: ispF (Bint_0559).
Step 6: 2-C-Methyl-D-erythritol 2,4-cyclodiphosphate <=> 1-Hydroxy-2-methyl-2-butenyl 4-diphosphate. 2-C-Methyl-D-erythritol 2,4-cyclodiphosphate + 2 Reduced ferredoxin <=> 1-Hydroxy-2-methyl-2-butenyl 4-diphosphate + H2O + 2 Oxidized ferredoxin (R08689, EC 1.17.7.1). Catalysed by (E)-4-hydroxy-3-methylbut-2-enyl-diphosphate synthase: ispG (Bint_2198). Alternatively: 1-Hydroxy-2-methyl-2-butenyl 4-diphosphate + H2O + Oxidized flavodoxin <=> 2-C-Methyl-D-erythritol 2,4-cyclodiphosphate + Reduced flavodoxin (R10859, EC 1.17.7.3). Catalysed by (E)-4-hydroxy-3-methylbut-2-enyl-diphosphate synthase: ispG.
Step 7: 1-Hydroxy-2-methyl-2-butenyl 4-diphosphate <=> Isopentenyl diphosphate. Reaction R05884. No gene is listed for this step.
Step 8: Isopentenyl diphosphate <=> Dimethylallyl diphosphate. Reaction R01123. No gene is listed for this step.

[Reaction sequence 10 (genes listed for only part of it)]
Step 1: Phosphoenolpyruvate + D-Erythrose 4-phosphate <=> 2-Dehydro-3-deoxy-D-arabino-heptonate 7-phosphate. Phosphoenolpyruvate + D-Erythrose 4-phosphate + H2O <=> 2-Dehydro-3-deoxy-D-arabino-heptonate 7-phosphate + Orthophosphate (R01826, EC 2.5.1.54). Catalysed by 3-deoxy-7-phosphoheptulonate synthase: Bint_1236, aroF (Bint_2271).
Step 2: 2-Dehydro-3-deoxy-D-arabino-heptonate 7-phosphate <=> 3-Dehydroquinate. 2-Dehydro-3-deoxy-D-arabino-heptonate 7-phosphate <=> 3-Dehydroquinate + Orthophosphate (R03083, EC 4.2.3.4). Catalysed by 3-dehydroquinate synthase: aroB (Bint_0780).
Step 3: 3-Dehydroquinate <=> 3-Dehydroshikimate. 3-Dehydroquinate <=> 3-Dehydroshikimate + H2O (R03084, EC 4.2.1.10). Catalysed by 3-dehydroquinate dehydratase I: aroD (Bint_0676); 3-dehydroquinate dehydratase II: aroQ (Bint_1677).
Step 4: 3-Dehydroshikimate <=> Shikimate. Reaction R02413. No gene is listed for this step.
Step 5: Shikimate <=> Shikimate 3-phosphate. ATP + Shikimate <=> ADP + Shikimate 3-phosphate (R02412, EC 2.7.1.71). Catalysed by shikimate kinase: aroK (Bint_2242).
Step 6: Shikimate 3-phosphate <=> 5-O-(1-Carboxyvinyl)-3-phosphoshikimate. Phosphoenolpyruvate + Shikimate 3-phosphate <=> Orthophosphate + 5-O-(1-Carboxyvinyl)-3-phosphoshikimate (R03460, EC 2.5.1.19). Catalysed by 3-phosphoshikimate 1-carboxyvinyltransferase: aroA (Bint_1043).
Step 7: 5-O-(1-Carboxyvinyl)-3-phosphoshikimate <=> Chorismate. 5-O-(1-Carboxyvinyl)-3-phosphoshikimate <=> Chorismate + Orthophosphate (R01714, EC 4.2.3.5). Catalysed by chorismate synthase: aroC (Bint_0442).

[Reaction sequence 11 (genes listed for only part of it)]
Step 1: Ammonia <=> L-Glutamine. ATP + L-Glutamate + Ammonia <=> ADP + Orthophosphate + L-Glutamine (R00253, EC 6.3.1.2). Catalysed by glutamine synthetase: Bint_1495.
Step 2: L-Glutamine <=> Carbamoyl phosphate. 2 ATP + L-Glutamine + HCO3- + H2O <=> 2 ADP + Orthophosphate + L-Glutamate + Carbamoyl phosphate (R00575, EC 6.3.5.5). Catalysed by carbamoyl-phosphate synthase large subunit: carB (Bint_2270); carbamoyl-phosphate synthase small subunit: carA (Bint_2269).
Step 3: Carbamoyl phosphate <=> L-Citrulline. Carbamoyl phosphate + L-Ornithine <=> Orthophosphate + L-Citrulline (R01398, EC 2.1.3.3). Catalysed by ornithine carbamoyltransferase: argF (Bint_2567).
Step 4: L-Citrulline <=> N-(L-Arginino)succinate. ATP + L-Citrulline + L-Aspartate <=> AMP + Diphosphate + N-(L-Arginino)succinate (R01954, EC 6.3.4.5). Catalysed by argininosuccinate synthase: argH (Bint_2566).
Step 5: N-(L-Arginino)succinate <=> L-Arginine. N-(L-Arginino)succinate <=> Fumarate + L-Arginine (R01086, EC 4.3.2.1). Catalysed by argininosuccinate lyase: Bint_2565.
Step 6: L-Arginine <=> CO2 + Ammonia. Reaction R13308. No gene is listed for this step.

[Reaction sequence 12]
Step 1: Dimethylallyl diphosphate + Isopentenyl diphosphate <=> Geranyl diphosphate. Dimethylallyl diphosphate + Isopentenyl diphosphate <=> Diphosphate + Geranyl diphosphate (R01658, EC 2.5.1.1). Catalysed by geranylgeranyl diphosphate synthase, type II: ispA (Bint_0553).
Step 2: Geranyl diphosphate + Isopentenyl diphosphate <=> trans,trans-Farnesyl diphosphate. Geranyl diphosphate + Isopentenyl diphosphate <=> Diphosphate + trans,trans-Farnesyl diphosphate (R02003, EC 2.5.1.10). Catalysed by geranylgeranyl diphosphate synthase, type II: ispA.
Step 3: trans,trans-Farnesyl diphosphate + Isopentenyl diphosphate <=> Geranylgeranyl diphosphate. trans,trans-Farnesyl diphosphate + Isopentenyl diphosphate <=> Diphosphate + Geranylgeranyl diphosphate (R02061, EC 2.5.1.29). Catalysed by geranylgeranyl diphosphate synthase, type II: ispA.

[Reaction sequence 13 (genes listed for only part of it)]
Step 1: D-Glucose 1-phosphate <=> ADP-glucose. ATP + D-Glucose 1-phosphate <=> Diphosphate + ADP-glucose (R00948, EC 2.7.7.27). Catalysed by glucose-1-phosphate adenylyltransferase: glgC (Bint_1917).
Step 2: ADP-glucose <=> Amylose. ADP-glucose + Amylose <=> ADP + Amylose (R02421, EC 2.4.1.21). Catalysed by starch synthase: Bint_1158, glgA (Bint_1922).
Step 3: Amylose <=> Starch (R02110, EC 2.4.1.18). Catalysed by 1,4-alpha-glucan branching enzyme: Bint_2376.
Step 4: Starch <=> Maltodextrin. Reaction R11261. No gene is listed for this step.
Step 5: Maltodextrin <=> 1-alpha-D-[(1->4)-alpha-D-Glucosyl](n-1)-alpha-D-glucopyranoside. Reaction R01824. No gene is listed for this step.
Step 6: 1-alpha-D-[(1->4)-alpha-D-Glucosyl](n-1)-alpha-D-glucopyranoside <=> alpha,alpha-Trehalose. Reaction R11256. No gene is listed for this step.

[Further reactions]
  trans,trans-Farnesyl diphosphate <=> Presqualene diphosphate. 2 trans,trans-Farnesyl diphosphate <=> Diphosphate + Presqualene diphosphate (R00702, EC 2.5.1.21). Catalysed by farnesyl-diphosphate farnesyltransferase: Bint_0560.
  Presqualene diphosphate <=> Squalene. Presqualene diphosphate + NADPH + H+ <=> Diphosphate + Squalene + NADP+ (R02872, EC 2.5.1.21). Catalysed by farnesyl-diphosphate farnesyltransferase: Bint_0560.
  Acetyl-CoA <=> Acetoacetyl-CoA. 2 Acetyl-CoA <=> CoA + Acetoacetyl-CoA (R00238, EC 2.3.1.9). Catalysed by acetyl-CoA C-acetyltransferase: Bint_1891, Bint_2876.
  Protoporphyrin <=> Heme. Protoporphyrin + Fe2+ <=> Heme + 2 H+ (R00310, EC 4.98.1.1). Catalysed by protoporphyrin/coproporphyrin ferrochelatase: hemH (Bint_0940).
  2-Phosphoglycolate <=> Glycolate. 2-Phosphoglycolate + H2O <=> Glycolate + Orthophosphate (R01334, EC 3.1.3.18). Catalysed by phosphoglycolate phosphatase: Bint_1001, Bint_1345.
  Hydrogen peroxide <=> Oxygen. 2 Hydrogen peroxide <=> Oxygen + 2 H2O (R00009, EC 1.11.1.6). Catalysed by catalase: katA (Bint_0941).
  Glyoxylate + L-Glutamate <=> 2-Oxoglutarate + Glycine. Glycine + 2-Oxoglutarate <=> Glyoxylate + L-Glutamate (R00372, EC 2.6.1.-). Catalysed by 2-aminoadipate transaminase: Bint_1040.
  Glycine <=> L-Serine. 5,10-Methylenetetrahydrofolate + Glycine + H2O <=> Tetrahydrofolate + L-Serine (R00945, EC 2.1.2.1). Catalysed by glycine hydroxymethyltransferase: glyA (Bint_2291).
  Hydroxypyruvate <=> D-Glycerate. D-Glycerate + NAD+ <=> Hydroxypyruvate + NADH + H+ (R01388, EC 1.1.1.29). Catalysed by glycerate dehydrogenase: Bint_2631.
  D-Fructose 6-phosphate <=> D-Mannose 6-phosphate. D-Mannose 6-phosphate <=> D-Fructose 6-phosphate (R00772, EC 5.3.1.8). Catalysed by mannose-6-phosphate isomerase: manA (Bint_1692).
  D-Mannose 6-phosphate <=> D-Mannose 1-phosphate (R01818, EC 5.4.2.8). Catalysed by phosphomannomutase: Bint_0870.
  D-Mannose 1-phosphate <=> GDP-mannose. GTP + D-Mannose 1-phosphate <=> Diphosphate + GDP-mannose (R00885, EC 2.7.7.13). Catalysed by mannose-1-phosphate guanylyltransferase: manC (Bint_2502).
  Anthraniloyl-CoA <=> 2-Methylquinolin-4-ol. Anthraniloyl-CoA + 2 Malonyl-CoA <=> 2-Methylquinolin-4-ol + 3 CO2 + 3 CoA (R12049, EC 2.3.1.-). Catalysed by acyl carrier protein: acpP (Bint_0868), acp (Bint_1281).
  Indoleglycerol phosphate <=> Indole. Indoleglycerol phosphate <=> Indole + D-Glyceraldehyde 3-phosphate (R02340, EC 4.2.1.20). Catalysed by tryptophan synthase beta chain: trpB (Bint_1844).
  L-Methionine <=> S-Adenosyl-L-methionine. Orthophosphate + Diphosphate + S-Adenosyl-L-methionine <=> ATP + L-Methionine + H2O (R00177, EC 2.5.1.6). Catalysed by S-adenosylmethionine synthetase: metK (Bint_2255).
  3-Phosphonopyruvate <=> Phosphonoacetaldehyde. 3-Phosphonopyruvate <=> Phosphonoacetaldehyde + CO2 (R04053, EC 4.1.1.82). Catalysed by phosphonopyruvate decarboxylase: Bint_1238.
  Acetyl-CoA + Oxaloacetate <=> Citrate. Citrate + CoA <=> Acetyl-CoA + H2O + Oxaloacetate (R00351, EC 2.3.3.1, 2.3.3.5). Catalysed by citrate synthase: Bint_1256.
  Citrate <=> cis-Aconitate. Citrate <=> cis-Aconitate + H2O (R01325, EC 4.2.1.3). Catalysed by aconitate hydratase: Bint_1258.
  cis-Aconitate <=> Isocitrate. Isocitrate <=> cis-Aconitate + H2O (R01900, EC 4.2.1.3). Catalysed by aconitate hydratase: Bint_1258.
  Indoleglycerol phosphate <=> L-Tryptophan. L-Serine + Indoleglycerol phosphate <=> L-Tryptophan + D-Glyceraldehyde 3-phosphate + H2O (R02722, EC 4.2.1.20). Catalysed by tryptophan synthase beta chain: trpB.
  L-Aspartate <=> beta-Alanine. L-Aspartate <=> beta-Alanine + CO2 (R00489, EC 4.1.1.11). Catalysed by aspartate 1-decarboxylase: Bint_2053.
  (R)-Pantoate + beta-Alanine <=> Pantothenate. ATP + (R)-Pantoate + beta-Alanine <=> AMP + Diphosphate + Pantothenate (R02473, EC 6.3.2.1). Catalysed by pantoate--beta-alanine ligase: panC (Bint_2496).
  Chorismate <=> Prephenate (R01715, EC 5.4.99.5). Catalysed by chorismate mutase / prephenate dehydratase: pheA (Bint_2243).
  Prephenate <=> Phenylpyruvate. Prephenate <=> Phenylpyruvate + H2O + CO2 (R01373, EC 4.2.1.51). Catalysed by chorismate mutase / prephenate dehydratase: pheA.
  Phenylpyruvate <=> L-Phenylalanine. L-Phenylalanine + 2-Oxoglutarate <=> Phenylpyruvate + L-Glutamate (R00694, EC 2.6.1.1, 2.6.1.9). Catalysed by aspartate aminotransferase: Bint_0909, aspC (Bint_0910); histidinol-phosphate aminotransferase: Bint_2630, hisC.
  L-Arogenate <=> L-Phenylalanine. L-Arogenate <=> L-Phenylalanine + H2O + CO2 (R00691, EC 4.2.1.51). Catalysed by chorismate mutase / prephenate dehydratase: pheA.

This pathway is Biosynthesis of secondary metabolites - Brachyspira intermedia.
KEGG pathway bip01110
Class: Pathway map
